A KEGG organism pathway
Organism: Streptomyces californicus (Prokaryotes > Bacteria > Actinomycetota > Streptomyces)
Projected from a reference pathway through KEGG orthologs, so not all of it need apply to this organism.
Only part of this genome's gene assignments is listed here.

[Reaction sequence 1]
Step 1: D-Fructose 6-phosphate => D-Glucosamine 6-phosphate. L-Glutamine + D-Fructose 6-phosphate <=> L-Glutamate + D-Glucosamine 6-phosphate (R00768, EC 2.6.1.16). Catalysed by glutamine---fructose-6-phosphate transaminase (isomerizing): glmS (I6J39_11275), glmS (I6J39_21740), I6J39_24315.
Step 2: D-Glucosamine 6-phosphate => alpha-D-Glucosamine 1-phosphate. alpha-D-Glucosamine 1-phosphate <=> D-Glucosamine 6-phosphate (R02060, EC 5.4.2.10). Catalysed by phosphoglucosamine mutase: I6J39_21650.
Step 3: alpha-D-Glucosamine 1-phosphate => N-Acetyl-alpha-D-glucosamine 1-phosphate. Acetyl-CoA + alpha-D-Glucosamine 1-phosphate <=> CoA + N-Acetyl-alpha-D-glucosamine 1-phosphate (R05332, EC 2.3.1.157). Catalysed by bifunctional UDP-N-acetylglucosamine pyrophosphorylase / glucosamine-1-phosphate N-acetyltransferase: glmU (I6J39_13180).
Step 4: N-Acetyl-alpha-D-glucosamine 1-phosphate => UDP-N-acetyl-alpha-D-glucosamine. UTP + N-Acetyl-alpha-D-glucosamine 1-phosphate <=> Diphosphate + UDP-N-acetyl-alpha-D-glucosamine (R00416, EC 2.7.7.23). Catalysed by bifunctional UDP-N-acetylglucosamine pyrophosphorylase / glucosamine-1-phosphate N-acetyltransferase: glmU.
Step 5: UDP-N-acetyl-alpha-D-glucosamine => UDP-N-acetyl-3-(1-carboxyvinyl)-D-glucosamine. Phosphoenolpyruvate + UDP-N-acetyl-alpha-D-glucosamine <=> UDP-N-acetyl-3-(1-carboxyvinyl)-D-glucosamine + Orthophosphate (R00660, EC 2.5.1.7). Catalysed by UDP-N-acetylglucosamine 1-carboxyvinyltransferase: murA (I6J39_12090), I6J39_28245.
Step 6: UDP-N-acetyl-3-(1-carboxyvinyl)-D-glucosamine => UDP-N-acetylmuramate. UDP-N-acetylmuramate + NAD+ <=> UDP-N-acetyl-3-(1-carboxyvinyl)-D-glucosamine + NADH + H+ (R03191, EC 1.3.1.98). Catalysed by UDP-N-acetylmuramate dehydrogenase: I6J39_21275. Alternatively: UDP-N-acetylmuramate + NADP+ <=> UDP-N-acetyl-3-(1-carboxyvinyl)-D-glucosamine + NADPH + H+ (R03192, EC 1.3.1.98). Catalysed by UDP-N-acetylmuramate dehydrogenase: I6J39_21275.

[Reaction sequence 2]
Step 1: dTDP-4-oxo-6-deoxy-D-glucose => dTDP-3,4-dioxo-2,6-dideoxy-D-glucose. dTDP-4-oxo-6-deoxy-D-glucose <=> dTDP-3,4-dioxo-2,6-dideoxy-D-glucose + H2O (R05518, EC 4.2.1.159). Catalysed by dTDP-4-dehydro-6-deoxy-alpha-D-glucopyranose 2,3-dehydratase: I6J39_29665.
Step 2: dTDP-3,4-dioxo-2,6-dideoxy-D-glucose => dTDP-4-oxo-2,6-dideoxy-D-glucose. dTDP-3,4-dioxo-2,6-dideoxy-D-glucose + NADPH + H+ <=> dTDP-4-oxo-2,6-dideoxy-D-glucose + NADP+ (R05526, EC 1.1.1.384). Catalysed by dTDP-3,4-didehydro-2,6-dideoxy-alpha-D-glucose 3-reductase: I6J39_29660.
Step 3: dTDP-4-oxo-2,6-dideoxy-D-glucose => dTDP-4-oxo-2,3,6-trideoxy-D-glucose. dTDP-4-oxo-2,6-dideoxy-D-glucose + Reduced ferredoxin + H+ <=> dTDP-4-oxo-2,3,6-trideoxy-D-glucose + H2O + Oxidized ferredoxin (R08930, EC 4.2.1.164). Catalysed by dTDP-4-dehydro-2,6-dideoxy-D-glucose 3-dehydratase: rfbH (I6J39_29675).
Step 4: dTDP-4-oxo-2,3,6-trideoxy-D-glucose => dTDP-4-amino-2,3,4,6-tetradeoxy-D-glucose. dTDP-4-oxo-2,3,6-trideoxy-D-glucose + L-Glutamate <=> dTDP-4-amino-2,3,4,6-tetradeoxy-D-glucose + 2-Oxoglutarate (R08931, EC 2.6.1.110). Catalysed by dTDP-4-dehydro-2,3,6-trideoxy-D-glucose 4-aminotransferase: I6J39_29655.
Step 5: dTDP-4-amino-2,3,4,6-tetradeoxy-D-glucose => dTDP-D-forosamine. dTDP-4-amino-2,3,4,6-tetradeoxy-D-glucose + 2 S-Adenosyl-L-methionine <=> dTDP-D-forosamine + 2 S-Adenosyl-L-homocysteine (R08932, EC 2.1.1.324). Catalysed by dTDP-4-amino-2,3,4,6-tetradeoxy-D-glucose N,N-dimethyltransferase: I6J39_29650.

[Reaction sequence 3]
Step 1: D-Fructose 6-phosphate <=> D-Mannose 6-phosphate. D-Mannose 6-phosphate <=> D-Fructose 6-phosphate (R00772, EC 5.3.1.8). Catalysed by mannose-6-phosphate isomerase: manA (I6J39_12515).
Step 2: D-Mannose 6-phosphate <=> D-Mannose 1-phosphate (R01818, EC 5.4.2.8). Catalysed by phosphomannomutase: I6J39_12530, I6J39_22595; mannose-1-phosphate guanylyltransferase / phosphomannomutase: I6J39_04055.
Step 3: D-Mannose 1-phosphate => GDP-mannose. GTP + D-Mannose 1-phosphate <=> Diphosphate + GDP-mannose (R00885, EC 2.7.7.13). Catalysed by mannose-1-phosphate guanylyltransferase: I6J39_12585; mannose-1-phosphate guanylyltransferase / phosphomannomutase: I6J39_04055.
Step 4: GDP-mannose => GDP-4-dehydro-6-deoxy-D-mannose. GDP-mannose <=> GDP-4-dehydro-6-deoxy-D-mannose + H2O (R00888, EC 4.2.1.47). Catalysed by GDPmannose 4,6-dehydratase: gmd (I6J39_28070).
Step 5: GDP-4-dehydro-6-deoxy-D-mannose => GDP-4-amino-4,6-dideoxy-alpha-D-mannose. GDP-4-amino-4,6-dideoxy-alpha-D-mannose + 2-Oxoglutarate <=> GDP-4-dehydro-6-deoxy-D-mannose + L-Glutamate (R10460, EC 2.6.1.102). Catalysed by perosamine synthetase: I6J39_32545, I6J39_32550.

[Reaction sequence 4]
Step 1: alpha-D-Glucose => alpha-D-Glucose 6-phosphate. ATP + alpha-D-Glucose <=> ADP + alpha-D-Glucose 6-phosphate (R01786, EC 2.7.1.2). Catalysed by glucokinase: I6J39_02085, I6J39_07740, I6J39_19385, I6J39_29495. Alternatively: Polyphosphate + alpha-D-Glucose <=> Polyphosphate + alpha-D-Glucose 6-phosphate (R02189, EC 2.7.1.63). Catalysed by polyphosphate glucokinase: I6J39_23395.
Step 2: alpha-D-Glucose 6-phosphate => D-Glucose 1-phosphate. D-Glucose 1-phosphate <=> alpha-D-Glucose 6-phosphate (R00959, EC 5.4.2.2). Catalysed by phosphoglucomutase: I6J39_01080.
Step 3: D-Glucose 1-phosphate => UDP-glucose. UTP + D-Glucose 1-phosphate <=> Diphosphate + UDP-glucose (R00289, EC 2.7.7.9). Catalysed by UTP--glucose-1-phosphate uridylyltransferase: galU (I6J39_13605).

[Reaction sequence 5]
Step 1: alpha-D-Galactose => alpha-D-Galactose 1-phosphate. ATP + alpha-D-Galactose <=> ADP + alpha-D-Galactose 1-phosphate (R01092, EC 2.7.1.6). Catalysed by galactokinase: galK (I6J39_13245).
Step 2: alpha-D-Galactose 1-phosphate => UDP-alpha-D-galactose. UDP-glucose + alpha-D-Galactose 1-phosphate <=> D-Glucose 1-phosphate + UDP-alpha-D-galactose (R00955, EC 2.7.7.12). Catalysed by UDPglucose--hexose-1-phosphate uridylyltransferase: galT (I6J39_13255).

[Reaction sequence 6 (genes listed for only part of it)]
Step 1: dTDP-4-oxo-6-deoxy-D-glucose => dTDP-4-oxo-6-deoxy-D-allose. Reaction R06437.
Step 2: dTDP-4-oxo-6-deoxy-D-allose => dTDP-6-deoxy-D-allose. dTDP-6-deoxy-D-allose + NAD+ <=> dTDP-4-oxo-6-deoxy-D-allose + NADH + H+ (R06438, EC 1.1.1.364). Catalysed by dTDP-4-dehydro-6-deoxy-alpha-D-gulose 4-ketoreductase: I6J39_29640. Alternatively: dTDP-6-deoxy-D-allose + NADP+ <=> dTDP-4-oxo-6-deoxy-D-allose + NADPH + H+ (R10573, EC 1.1.1.364). Catalysed by dTDP-4-dehydro-6-deoxy-alpha-D-gulose 4-ketoreductase: I6J39_29640.

[Reaction sequence 7 (genes listed for only part of it)]
Step 1: D-Glucose 1-phosphate => dTDP-glucose. Reaction R02328.
Step 2: dTDP-glucose => dTDP-4-oxo-6-deoxy-D-glucose. dTDP-glucose <=> dTDP-4-oxo-6-deoxy-D-glucose + H2O (R06513, EC 4.2.1.46). Catalysed by dTDP-glucose 4,6-dehydratase: rfbB (I6J39_29685).
Step 3: dTDP-4-oxo-6-deoxy-D-glucose <=> dTDP-4-dehydro-beta-L-rhamnose (R06514, EC 5.1.3.13). Catalysed by dTDP-4-dehydrorhamnose 3,5-epimerase: I6J39_29645.
Step 4: dTDP-4-dehydro-beta-L-rhamnose => dTDP-6-deoxy-beta-L-talose. Reaction R10190 or R02776.

[Further reactions]
* N-Acetyl-D-mannosamine 6-phosphate => N-Acetylneuraminate 9-phosphate. N-Acetylneuraminate 9-phosphate + Orthophosphate <=> N-Acetyl-D-mannosamine 6-phosphate + Phosphoenolpyruvate + H2O (R04435, EC 2.5.1.56). Catalysed by N-acetylneuraminate synthase: I6J39_22415.
* UDP-N-acetyl-alpha-D-glucosamine => UDP-N-acetyl-2-amino-2-deoxy-D-glucuronate. UDP-N-acetyl-alpha-D-glucosamine + 2 NAD+ + H2O <=> UDP-N-acetyl-2-amino-2-deoxy-D-glucuronate + 2 NADH + 2 H+ (R00421, EC 1.1.1.136). Catalysed by UDP-N-acetyl-D-glucosamine dehydrogenase: I6J39_21905.
* N-Acetyl-D-mannosamine => N-Acetylneuraminate. N-Acetylneuraminate + Orthophosphate <=> N-Acetyl-D-mannosamine + Phosphoenolpyruvate + H2O (R01804, EC 2.5.1.56). Catalysed by N-acetylneuraminate synthase: I6J39_22415.
* GDP-4-dehydro-6-deoxy-D-mannose => GDP-L-fucose. GDP-L-fucose + NADP+ <=> GDP-4-dehydro-6-deoxy-D-mannose + NADPH + H+ (R05692, EC 1.1.1.271). Catalysed by GDP-L-fucose synthase: I6J39_28075.
* UDP-N-acetyl-alpha-D-glucosamine <=> UDP-N-acetyl-D-mannosamine (R00420, EC 5.1.3.14). Catalysed by UDP-N-acetylglucosamine 2-epimerase (non-hydrolysing): wecB (I6J39_28430).
* UDP-glucose <=> UDP-alpha-D-galactose (R00291, EC 5.1.3.2). Catalysed by UDP-glucose 4-epimerase: galE (I6J39_13250), I6J39_19865, galE (I6J39_31345).
* dTDP-6-deoxy-beta-L-talose <=> dTDP-L-rhamnose (R10279, EC 5.1.3.25). Catalysed by dTDP-L-rhamnose 4-epimerase: I6J39_01220.
* alpha-D-Glucose 6-phosphate <=> D-Fructose 6-phosphate (R13199, EC 5.3.1.9). Catalysed by glucose-6-phosphate isomerase: pgi (I6J39_06740).
* D-Fructose => D-Fructose 6-phosphate. ATP + D-Fructose <=> ADP + D-Fructose 6-phosphate (R00760, EC 2.7.1.4). Catalysed by fructokinase: I6J39_01600, I6J39_33125.

This pathway is Biosynthesis of nucleotide sugars - Streptomyces californicus.
KEGG pathway scal01250
Class: Pathway map

[Modules complete in this genome]
* UDP-Glc biosynthesis, Glc => UDP-Glc (M00549)
* UDP-Gal biosynthesis, Gal => UDP-Gal (M00554)
* dTDP-D-forosamine biosynthesis (M00802)
* UDP-GlcNAc biosynthesis, prokaryotes, Fru-6P => UDP-GlcNAc (M00909)
* UDP-MurNAc biosynthesis, Fru-6P => UDP-MurNAc (M00995)
* GDP-L-Fuc biosynthesis, GDP-Man => GDP-L-Fuc (M01016)
* GDP-D-Rha4N biosynthesis, Fru-6P => GDP-D-Rha4N (M01006)
* GDP-Man biosynthesis, Fru-6P => GDP-Man (M01000)
